AGORA 1.03 Streptococcus cristatus ATCC 51100: Pyrimidine catabolism
Organism: Streptococcus cristatus ATCC 51100
14 reactions and 10 genes.

1. DCMP Deaminase, EC 3.5.4.12
   dCMP + H2O + H+ <-> dUMP + Ammonium  (cytosol)
   Genes: g.3631.peg.403

2. 5-Nucleotidase (dUMP), EC 3.1.3.5, 3.1.3.89
   dUMP + H2O -> Deoxyuridine + phosphate  (cytosol)
   Genes: g.3631.peg.274

3. dCTP aminohydrolase (dUMP-forming)
   dCTP + 2 H2O -> dUMP + Ammonium + Diphosphate  (cytosol)
   Genes: g.3631.peg.672

4. DUTP Diphosphatase, EC 3.6.1.-, 3.6.1.23, 3.6.1.9
   dUTP + H2O -> dUMP + H+ + Diphosphate  (cytosol)
   Genes: g.3631.peg.1105 or g.3631.peg.1288

5. 5-Nucleotidase (UMP), EC 3.1.3.5
   H2O + UMP -> phosphate + Uridine  (cytosol)
   Genes: g.3631.peg.274

6. Pyrimidine-Nucleoside Phosphorylase (Uracil), EC 2.4.2.2, 2.4.2.3
   phosphate + Uridine <-> alpha-D-Ribose 1-phosphate + uracil  (cytosol)
   Genes: g.3631.peg.522 or (g.3631.peg.1732 or g.3631.peg.387)

7. pyrimidine nucleoside phosphorylase cytosine
   cytosine + alpha-D-Ribose 1-phosphate <-> Cytidine + phosphate  (cytosol)
   Genes: g.3631.peg.522

8. Cytidine Deaminase, EC 3.5.4.5
   Cytidine + H2O + H+ -> Ammonium + Uridine  (cytosol)
   Genes: g.3631.peg.672 or g.3631.peg.470

9. 5-Nucleotidase (dCMP), EC 3.1.3.5, 3.1.3.89
   dCMP + H2O -> Deoxycytidine + phosphate  (cytosol)
   Genes: g.3631.peg.274

10. Deoxycytidine Deaminase, EC 3.5.4.5
   Deoxycytidine + H2O + H+ -> Deoxyuridine + Ammonium  (cytosol)
   Genes: g.3631.peg.672 or g.3631.peg.470

11. 5-Nucleotidase (CMP), EC 3.1.3.5, 3.1.3.91
   CMP + H2O -> Cytidine + phosphate  (cytosol)
   Genes: g.3631.peg.274

12. 5-Nucleotidase (dTMP), EC 3.1.3.35, 3.1.3.5, 3.1.3.89
   dTMP + H2O -> phosphate + Thymidine  (cytosol)
   Genes: g.3631.peg.274

13. 5, 6-Dihydrouracil:NAD+ Oxidoreductase
   5,6-dihydrouracil + NAD+ -> H+ + NADH + uracil  (cytosol)
   Genes: g.3631.peg.909

14. 5, 6-Dihydrothymine:NAD+ Oxidoreductase, EC 1.3.1.1
   H+ + NADH + Thymine -> 5,6-dihydrothymine + NAD+  (cytosol)
   Genes: g.3631.peg.909

Genes: g.3631.peg.672, g.3631.peg.470, g.3631.peg.403, g.3631.peg.1105, g.3631.peg.1288, g.3631.peg.274, g.3631.peg.522, g.3631.peg.1732, g.3631.peg.387, g.3631.peg.909